Cardiolipin Biosynthesis CL(i-12:0/a-13:0/19:0/24:0) (SMP0350561)

Organism: Homo sapiens
Category: Metabolite Pathway / Metabolic

Description:
Cardiolipin (CL) is an important component of the inner mitochondrial membrane where it constitutes about 20% of the total lipid composition. It is essential for the optimal function of numerous enzymes that are involved in mitochondrial energy metabolism (Wikipedia). Cardiolipin biosynthesis occurs mainly in the mitochondria, but there also exists an alternative synthesis route for CDP-diacylglycerol that takes place in the endoplasmic reticulum. This second route may supplement this pathway. All membrane-localized enzymes are coloured dark green in the image. First, dihydroxyacetone phosphate (or glycerone phosphate) from glycolysis is used by the cytosolic enzyme glycerol-3-phosphate dehydrogenase [NAD(+)] to synthesize sn-glycerol 3-phosphate. Second, the mitochondrial outer membrane enzyme glycerol-3-phosphate acyltransferase esterifies an acyl-group to the sn-1 position of sn-glycerol 3-phosphate to form 1-acyl-sn-glycerol 3-phosphate (lysophosphatidic acid or LPA). Third, the enzyme 1-acyl-sn-glycerol-3-phosphate acyltransferase converts LPA into phosphatidic acid (PA or 1,2-diacyl-sn-glycerol 3-phosphate) by esterifying an acyl-group to the sn-2 position of the glycerol backbone. PA is then transferred to the inner mitochondrial membrane to continue cardiolipin synthesis. Fourth, magnesium-dependent phosphatidate cytidylyltransferase catalyzes the conversion of PA into CDP-diacylglycerol. Fifth, CDP-diacylglycerol--glycerol-3-phosphate 3-phosphatidyltransferase synthesizes phosphatidylglycerophosphate (PGP). Sixth, phosphatidylglycerophosphatase and protein-tyrosine phosphatase dephosphorylates PGP to form phosphatidylglycerol (PG). Last, cardiolipin synthase catalyzes the synthesis of cardiolipin by transferring a phosphatidyl group from a second CDP-diacylglycerol to PG. It requires a divalent metal cation cofactor.

Proteins:
Glycerol-3-phosphate dehydrogenase [NAD(+)], cytoplasmic (GPD1, P21695); 1-Acyl-sn-glycerol-3-phosphate acyltransferase epsilon (AGPAT5, Q9NUQ2); Phosphatidate cytidylyltransferase 2 (CDS2, O95674); CDP-diacylglycerol--glycerol-3-phosphate 3-phosphatidyltransferase, mitochondrial (PGS1, Q32NB8); Phosphatidylglycerophosphatase and protein-tyrosine phosphatase 1 (PTPMT1, Q8WUK0); Cardiolipin synthase (CRLS1, Q9UJA2); Glycerol-3-phosphate acyltransferase

Genes in the diagram:
GPAM

Metabolites:
Anteisotridecanoyl-CoA; CDP-DG(i-12:0/a-13:0); Coenzyme A; Cytidine monophosphate; Cytidine triphosphate; Dihydroxyacetone phosphate; Glycerol 3-phosphate; Hydrogen Ion; Isododecanoyl-CoA; LysoPA(i-12:0/0:0); NAD; NADH; PA(i-12:0/a-13:0); PG(16:0/16:0); PGP(i-12:0/a-13:0); Phosphate; Pyrophosphate; Water

Reactions among these elements:
1. Dihydroxyacetone phosphate + NADH => Glycerol 3-phosphate + NAD; catalysed by Glycerol-3-phosphate dehydrogenase [NAD(+)], cytoplasmic (GPD1)
2. Isododecanoyl-CoA + Glycerol 3-phosphate => Coenzyme A + LysoPA(i-12:0/0:0); catalysed by Glycerol-3-phosphate acyltransferase (GPAM)
3. LysoPA(i-12:0/0:0) + Anteisotridecanoyl-CoA => PA(i-12:0/a-13:0) + Coenzyme A; catalysed by 1-Acyl-sn-glycerol-3-phosphate acyltransferase epsilon (AGPAT5)
4. Cytidine triphosphate + PA(i-12:0/a-13:0) => Pyrophosphate + CDP-DG(i-12:0/a-13:0); catalysed by Phosphatidate cytidylyltransferase 2 (CDS2)
5. CDP-DG(i-12:0/a-13:0) + Glycerol 3-phosphate => PGP(i-12:0/a-13:0) + Cytidine monophosphate; catalysed by CDP-diacylglycerol--glycerol-3-phosphate 3-phosphatidyltransferase, mitochondrial (PGS1)

References:
PMID 16678169, PMID 21173190, PMID 22409430, PMID 16460752, PMID 24549054, PMID 7772607, PMID 14702039, PMID 17974005